One subsystem of SRR9220598.asm1 (Gibbons-Lab/2021_microbiome_course_data), a genome-scale metabolic model of an organism or community that the file does not name: 12 reactions and 18 genes.
The model file names no subsystems; reactions are grouped by the subsystem or pathway that their identifiers have in BiGG, VMH, KEGG or MetaCyc, so a group may be only a fragment of its pathway.

1. Methylcrotonoyl-CoA carboxylase, EC 6.4.1.4
   3-Methylbut-2-enoyl-CoA + ATP + Bicarbonate => 3-Methylglutaconyl-CoA + ADP + H+ + Phosphate  (cytosol)
   Genes: k141_48_162

2. Methylglutaconyl-CoA hydratase, EC 4.2.1.18
   3-Methylglutaconyl-CoA + H2O <=> Hydroxymethylglutaryl CoA  (cytosol)
   Genes: k141_39_156 or k141_78_219

3. MCTC_1
   3-Methylbut-2-enoyl-CoA + ATP + Bicarbonate => 3-Methylglutaconyl-CoA + ADP + Phosphate + H+  (cytosol)
   Genes: k141_48_20

4. 2-oxoisovalerate dehydrogenase (acylating; 4-methyl-2-oxopentaoate), EC 1.2.1.25
   4-Methyl-2-oxopentanoate + CoA + NAD+ <=> CO2 + Isovaleryl-CoA + NADH  (cytosol)
   Genes: (k141_139_36 and k141_52_17) or (k141_52_17 and k141_88_9) or (k141_88_10 and k141_88_9)

5. 2-oxoisovalerate dehydrogenase (acylating; 3-methyl-2-oxobutanoate), EC 1.2.1.25
   3-Methyl-2-oxobutanoate + CoA + NAD+ => CO2 + Isobutyryl-CoA + NADH  (cytosol)
   Genes: (k141_139_36 and k141_52_17) or (k141_52_17 and k141_88_9) or (k141_88_10 and k141_88_9)

6. R02661
   FAD + Isobutyryl-CoA <=> 2-Methylprop-2-enoyl-CoA + FADH2  (cytosol)
   Genes: k141_45_240

7. 3-hydroxyacyl-CoA dehydratase (3-hydroxyisobutyryl-CoA) (mitochondria), EC 4.2.1.17
   2-Methylprop-2-enoyl-CoA + H2O => (S)-3-Hydroxyisobutyryl-CoA  (cytosol)
   Genes: k141_161_128 or k141_78_218 or k141_78_219

8. 2-oxoisovalerate dehydrogenase (acylating; 3-methyl-2-oxopentanoate), EC 1.2.1.25
   (S)-3-Methyl-2-oxopentanoate + CoA + NAD+ => 2-Methylbutanoyl-CoA + CO2 + NADH  (cytosol)
   Genes: (k141_139_36 and k141_52_17) or (k141_52_17 and k141_88_9) or (k141_88_10 and k141_88_9)

9. 2-oxoisovalerate dehydrogenase (acylating; 3-methyl-2-oxopentanoate), EC 1.3.99.3
   2-Methylbutanoyl-CoA + FAD => Trans-2-Methylbut-2-enoyl-CoA + FADH2  (cytosol)
   Genes: k141_45_240

10. 2 Methylprop 2 enoyl CoA  2 Methylbut 2 enoyl CoA, EC 4.2.1.17
   Trans-2-Methylbut-2-enoyl-CoA + H2O => (S)-3-Hydroxy-2-methylbutyryl-CoA  (cytosol)
   Genes: k141_161_128 or k141_78_218 or k141_78_219

11. 3 hydroxyacyl CoA dehydrogenase  2 Methylacetoacetyl CoA, EC 1.1.1.178, 1.1.1.35
   (S)-3-Hydroxy-2-methylbutyryl-CoA + NAD+ <=> 2-Methyl-3-acetoacetyl-CoA + H+ + NADH  (cytosol)
   Genes: k141_48_5 or k141_69_102 or k141_78_220

12. 2-Methylacetyl-CoA thiolase, EC 2.3.1.16, 2.3.1.9
   2-Methyl-3-acetoacetyl-CoA + CoA => Acetyl-CoA + Propanoyl-CoA  (cytosol)
   Genes: k141_161_53 or k141_39_72 or k141_48_6 or k141_78_222

Subsystem: Valine, leucine and isoleucine degradation